Pathway: Lysine biosynthesis - Arsenophonus apicola aApi_AU
KEGG pathway aapc00300
Organism: Arsenophonus apicola aApi_AU (Prokaryotes > Bacteria > Enterobacteria > Arsenophonus)
Derived from the reference map by orthology, which does not show that the pathway is active here.
Only part of this genome's gene assignments is listed here.
Class: Metabolism > Amino acid metabolism

Lysine biosynthesis, succinyl-DAP pathway, aspartate => lysine (module M00016, partly present):
(1) L-Aspartate => 4-Phospho-L-aspartate. ATP + L-Aspartate <=> ADP + 4-Phospho-L-aspartate (R00480, EC 2.7.2.4). Catalysed by aspartate kinase: lysC (QG404_13600); bifunctional aspartokinase / homoserine dehydrogenase 1: thrA (QG404_04035); bifunctional aspartokinase / homoserine dehydrogenase 2: QG404_14470.
(2) 4-Phospho-L-aspartate => L-Aspartate 4-semialdehyde. L-Aspartate 4-semialdehyde + Orthophosphate + NADP+ <=> 4-Phospho-L-aspartate + NADPH + H+ (R02291, EC 1.2.1.11). Catalysed by aspartate-semialdehyde dehydrogenase: asd (QG404_14840).
(3) L-Aspartate 4-semialdehyde => (2S,4S)-4-Hydroxy-2,3,4,5-tetrahydrodipicolinate. L-Aspartate 4-semialdehyde + Pyruvate <=> (2S,4S)-4-Hydroxy-2,3,4,5-tetrahydrodipicolinate + H2O (R10147, EC 4.3.3.7). Catalysed by 4-hydroxy-tetrahydrodipicolinate synthase: dapA (QG404_07730).
(4) (2S,4S)-4-Hydroxy-2,3,4,5-tetrahydrodipicolinate => 2,3,4,5-Tetrahydrodipicolinate. 2,3,4,5-Tetrahydrodipicolinate + NAD+ + H2O <=> (2S,4S)-4-Hydroxy-2,3,4,5-tetrahydrodipicolinate + NADH + H+ (R04198, EC 1.17.1.8). Catalysed by 4-hydroxy-tetrahydrodipicolinate reductase: dapB (QG404_04200). Alternatively: 2,3,4,5-Tetrahydrodipicolinate + NADP+ + H2O <=> (2S,4S)-4-Hydroxy-2,3,4,5-tetrahydrodipicolinate + NADPH + H+ (R04199, EC 1.17.1.8). Catalysed by 4-hydroxy-tetrahydrodipicolinate reductase: dapB.
(5) 2,3,4,5-Tetrahydrodipicolinate => N-Succinyl-2-L-amino-6-oxoheptanedioate. Succinyl-CoA + 2,3,4,5-Tetrahydrodipicolinate + H2O <=> CoA + N-Succinyl-2-L-amino-6-oxoheptanedioate (R04365, EC 2.3.1.117). Catalysed by 2,3,4,5-tetrahydropyridine-2,6-dicarboxylate N-succinyltransferase: dapD (QG404_03730).
(6) N-Succinyl-2-L-amino-6-oxoheptanedioate <=> N-Succinyl-LL-2,6-diaminoheptanedioate. Reaction R04475.
(7) N-Succinyl-LL-2,6-diaminoheptanedioate => LL-2,6-Diaminoheptanedioate. N-Succinyl-LL-2,6-diaminoheptanedioate + H2O <=> Succinate + LL-2,6-Diaminoheptanedioate (R02734, EC 3.5.1.18). Catalysed by succinyl-diaminopimelate desuccinylase: dapE (QG404_07770).
(8) LL-2,6-Diaminoheptanedioate <=> meso-2,6-Diaminoheptanedioate (R02735, EC 5.1.1.7). Catalysed by diaminopimelate epimerase: dapF (QG404_02170).
(9) meso-2,6-Diaminoheptanedioate => L-Lysine. meso-2,6-Diaminoheptanedioate <=> L-Lysine + CO2 (R00451, EC 4.1.1.20). Catalysed by diaminopimelate decarboxylase: lysA (QG404_11255).

Further reactions:
meso-2,6-Diaminoheptanedioate => UDP-N-acetylmuramoyl-L-alanyl-gamma-D-glutamyl-meso-2,6-diaminopimelate. ATP + UDP-N-acetylmuramoyl-L-alanyl-D-glutamate + meso-2,6-Diaminoheptanedioate <=> ADP + Orthophosphate + UDP-N-acetylmuramoyl-L-alanyl-gamma-D-glutamyl-meso-2,6-diaminopimelate (R02788, EC 6.3.2.13). Catalysed by UDP-N-acetylmuramoyl-L-alanyl-D-glutamate--2,6-diaminopimelate ligase: murE (QG404_04910).
UDP-N-acetylmuramoyl-L-alanyl-gamma-D-glutamyl-meso-2,6-diaminopimelate => UDP-N-acetylmuramoyl-L-alanyl-D-glutamyl-6-carboxy-L-lysyl-D-alanyl-D-alanine. ATP + UDP-N-acetylmuramoyl-L-alanyl-gamma-D-glutamyl-meso-2,6-diaminopimelate + D-Alanyl-D-alanine <=> ADP + Orthophosphate + UDP-N-acetylmuramoyl-L-alanyl-D-glutamyl-6-carboxy-L-lysyl-D-alanyl-D-alanine (R04617, EC 6.3.2.10). Catalysed by UDP-N-acetylmuramoyl-tripeptide--D-alanyl-D-alanine ligase: murF (QG404_04915).
L-Homoserine <=> L-Aspartate 4-semialdehyde. L-Homoserine + NAD+ <=> L-Aspartate 4-semialdehyde + NADH + H+ (R01773, EC 1.1.1.3). Catalysed by bifunctional aspartokinase / homoserine dehydrogenase 1: thrA; bifunctional aspartokinase / homoserine dehydrogenase 2: QG404_14470.
L-Homoserine <=> L-Aspartate 4-semialdehyde. L-Homoserine + NADP+ <=> L-Aspartate 4-semialdehyde + NADPH + H+ (R01775, EC 1.1.1.3). Catalysed by bifunctional aspartokinase / homoserine dehydrogenase 1: thrA; bifunctional aspartokinase / homoserine dehydrogenase 2: QG404_14470.
